One subsystem of blankName (saracardoso/Metabolic_Models), a genome-scale metabolic model of Homo sapiens: 13 reactions and 19 genes.

1. MAR04078, EC 1.5.3.17
   H2O + O2 + spermine => 3-amino-propanal + H2O2 + spermidine  (cytosol)
   Genes: SMOX

2. MAR04079, EC 1.2.1.3
   3-amino-propanal + H2O + NADP+ => beta-alanine + 2 H+ + NADPH  (cytosol)
   Genes: ALDH3A2 or ALDH2 or ALDH1B1 or ALDH9A1 or ALDH7A1 Closed in the default model.

3. MAR04425, EC 6.3.2.11
   ATP + beta-alanine + histidine => AMP + carnosine + H+ + PPi  (cytosol)
   Genes: CARNS1
   Evidence: PMID 448355, 487087

4. MAR04427, EC 3.4.13.3, 3.4.13.20
   carnosine + H2O => beta-alanine + histidine  (cytosol)
   Genes: CNDP2 or CNDP1
   Evidence: PMID 2334521, 4026801 Closed in the default model.

5. MAR07993, EC 1.2.1.3
   3-amino-propanal + H2O + NAD+ => beta-alanine + 2 H+ + NADH  (cytosol)
   Genes: ALDH3A2 or ALDH2 or ALDH1B1 or ALDH9A1 or ALDH7A1

6. MAR07991
   H2O + O2 + spermidine => 1,3-diaminopropane + 4-aminobutanal + H2O2  (cytosol)

7. MAR07992, EC 1.4.3.6, 1.4.3.21, 1.4.3.22
   1,3-diaminopropane + H2O + O2 => 3-amino-propanal + H+ + H2O2 + NH3  (cytosol)
   Genes: AOC1 or AOC3 or AOC2 Closed in the default model.

8. 1, 3-Diaminopropane:Oxygen Oxidoreductase (Deaminating), EC 1.4.3.6
   1,3-diaminopropane + H2O + O2 => 3-amino-propanal + H2O2 + NH4+  (cytosol)
   Genes: AOC1 or AOC3 or AOC2
   Evidence: PMID 15035803, 8920635, 9653080 Closed in the default model.

9. MAR04689
   4-aminobutanal + H2O + NAD+ => 4-aminobutyrate + 2 H+ + NADH  (cytosol)
   Genes: ALDH9A1

10. MAR04174, EC 4.1.1.11, 4.1.1.15
   aspartate + H+ => beta-alanine + CO2  (cytosol)
   Genes: GAD1 or GAD2
   Evidence: PMID 10411630, 12887686, 1516767, 2878977, 6387051, 6707648 Closed in the default model.

11. MAR04330, EC 2.6.1.55, 2.6.1.19
   3-oxopropanoate + glutamate <=> AKG + beta-alanine  (mitochondria)
   Genes: ABAT
   Evidence: PMID 10447691, 23842, 3113494, 3132542, 4154214, 4719123, 7851425

12. MAR04347, EC 3.5.1.6
   3-ureidopropionate + H+ + H2O => beta-alanine + CO2 + NH3  (cytosol)
   Genes: UPB1
   Evidence: PMID 10542323, 15638804, 3678231 Closed in the default model.

13. MAR04735, EC 4.2.1.17
   acrylyl-CoA + H2O <=> 3-hydroxypropionyl-CoA  (mitochondria)
   Genes: HADHA and EHHADH and ECHS1
   Evidence: PMID 10671535

Genes: SMOX, ALDH3A2, ALDH2, ALDH1B1, ALDH9A1, ALDH7A1, GAD1, GAD2, ABAT, UPB1, CARNS1, CNDP2, CNDP1, HADHA, EHHADH, ECHS1, AOC1, AOC3, AOC2

Subsystem: Beta-alanine metabolism